One subsystem of Path2Models BMID000000140278, a genome-scale metabolic model of Anaplasma centrale (strain Israel): 6 reactions and 5 genes.
The model assigns no subsystems; reactions are grouped by the KEGG pathway of their KEGG reaction, so a group may be only a fragment of its pathway. Arrows are two-way because the pipeline did not curate directions.

- CO(2) + 2-oxoglutarate + NADPH ⇌ NADP(+) + isocitrate(3-) in the intracellular. Isocitrate:NADP+ oxidoreductase (decarboxylating) (EC 1.1.1.42), encoded by ACIS_00241. KEGG R00267.
- hexyl group + R-S-Glutathione ⇌ glutathione + RX in the intracellular. RX:glutathione R-transferase (EC 2.5.1.18), encoded by ACIS_00910. KEGG R03522.
- H(+) + glutathione + ADP + phosphate ⇌ glycine + ATP + L-gamma-glutamyl-L-cysteinate(1-) in the intracellular. gamma-L-glutamyl-L-cysteine:glycine ligase (ADP-forming) (EC 6.3.2.3), encoded by ACIS_01080. KEGG R00497.
- H(+) + L-gamma-glutamyl-L-cysteinate(1-) + ADP + phosphate ⇌ ATP + L-cysteine zwitterion + L-glutamate in the intracellular. L-glutamate:L-cysteine gamma-ligase (ADP-forming) (EC 6.3.2.2), encoded by ACIS_00210. KEGG R00894.
- H2O + L-cysteinylglycine ⇌ glycine + L-cysteine zwitterion in the intracellular. L-cysteinylglycine dipeptidase (EC 3.4.11.1, 3.4.11.2, 3.4.11.23, 3.4.13.-, 3.4.13.18, 3.4.13.3), encoded by ACIS_00385. KEGG R00899.
- H2O + R-S-Cysteinylglycine ⇌ S-alkyl-L-cysteine + glycine in the intracellular. R04951 (EC 3.4.11.1, 3.4.11.2, 3.4.11.23, 3.4.13.-), encoded by ACIS_00385. KEGG R04951.

Subsystem: Glutathione metabolism